Generated from BioCyc Pathway/Genome Database (eriwitt/HelpColForPTools): PWY-7197, PWY-7184
Organism: an organism or community that the file does not name
3 reactions and 2 genes.

- dCDP + ATP -> dCTP + ADP in the CCO-CYTOSOL. ATP:nucleoside-diphosphate phosphatransferase (EC 2.7.4.6), encoded by Swol_2312.
- ATP + dTMP -> ADP + dTDP in the CCO-CYTOSOL. ATP:dTMP phosphotransferase (EC 2.7.4.9, 2.7.4.12, 2.7.4.13), encoded by Swol_0040.
- dTDP + ATP -> dTTP + ADP in the CCO-CYTOSOL. ATP:nucleoside-diphosphate phosphatransferase (EC 2.7.4.6), encoded by Swol_2312.

Genes: Swol_2312, Swol_0040